Cardiolipin Biosynthesis CL(i-12:0/i-20:0/i-17:0/i-12:0) (SMP0053850, PW054758)

Organism: Homo sapiens
Category: Disease

Description:
Cardiolipin (CL) is an important component of the inner mitochondrial membrane where it constitutes about 20% of the total lipid composition. It is essential for the optimal function of numerous enzymes that are involved in mitochondrial energy metabolism. (Wikipedia) Cardiolipin biosynthesis occurs mainly in the mitochondria, but there also exists an alternative synthesis route for CDP-diacylglycerol that takes place in the endoplasmic reticulum. This second route may supplement this pathway. All membrane-localized enzymes are coloured dark green in the image. First, dihydroxyacetone phosphate (or glycerone phosphate) from glycolysis is used by the cytosolic enzyme glycerol-3-phosphate dehydrogenase [NAD(+)] to synthesize sn-glycerol 3-phosphate. Second, the mitochondrial outer membrane enzyme glycerol-3-phosphate acyltransferase esterifies an acyl-group to the sn-1 position of sn-glycerol 3-phosphate to form 1-acyl-sn-glycerol 3-phosphate (lysophosphatidic acid or LPA). Third, the enzyme 1-acyl-sn-glycerol-3-phosphate acyltransferase converts LPA into phosphatidic acid (PA or 1,2-diacyl-sn-glycerol 3-phosphate) by esterifying an acyl-group to the sn-2 position of the glycerol backbone. PA is then transferred to the inner mitochondrial membrane to continue cardiolipin synthesis. Fourth, magnesium-dependent phosphatidate cytidylyltransferase catalyzes the conversion of PA into CDP-diacylglycerol. Fifth, CDP-diacylglycerol--glycerol-3-phosphate 3-phosphatidyltransferase synthesizes phosphatidylglycerophosphate (PGP). Sixth, phosphatidylglycerophosphatase and protein-tyrosine phosphatase dephosphorylates PGP to form phosphatidylglycerol (PG). Last, cardiolipin synthase catalyzes the synthesis of cardiolipin by transferring a phosphatidyl group from a second CDP-diacylglycerol to PG. It requires a divalent metal cation cofactor. Newly synthesized cardiolipins undergo remodeling, a process carried out by the enzyme tafazzin. A mutated tafazzin gene disrupts this post-synthetic remodeling and causes Barth syndrome (BTHS), an X-linked human disease (PMID: 16973164). BTHS patients seem to lack acyl specificity and consequently, many potential cardiolipin species can exist (PMID: 16226238).

Proteins:
Phosphatidate cytidylyltransferase 2 (CDS2, O95674); Cardiolipin synthase (CRLS1, Q9UJA2); CDP-diacylglycerol--glycerol-3-phosphate 3-phosphatidyltransferase, mitochondrial (PGS1, Q32NB8); Glycerol-3-phosphate acyltransferase 1, mitochondrial (GPAM, Q9HCL2); Glycerol-3-phosphate dehydrogenase [NAD(+)], cytoplasmic (GPD1, P21695); Phosphatidylglycerophosphatase and protein-tyrosine phosphatase 1 (PTPMT1, Q8WUK0); 1-acyl-sn-glycerol-3-phosphate acyltransferase epsilon (AGPAT5, Q9NUQ2)

Metabolites:
CDP-DG(i-12:0/i-20:0); CDP-DG(i-17:0/i-12:0); CL(i-12:0/i-20:0/i-17:0/i-12:0); Coenzyme A; Cytidine monophosphate; Cytidine triphosphate; Dihydroxyacetone phosphate; Glycerol 3-phosphate; Hydrogen Ion; Isododecanoyl-CoA; Isoeicosanoyl-CoA; LPA(i-12:0/0:0); NAD; NADH; PA(i-12:0/i-20:0); PG(i-12:0/i-20:0); PGP(i-12:0/i-20:0); Phosphate; Pyrophosphate; Water

Steps:
1. NADH + Dihydroxyacetone phosphate + Hydrogen Ion => NAD + Glycerol 3-phosphate; catalyst: Glycerol-3-phosphate dehydrogenase [NAD(+)], cytoplasmic (GPD1)
2. Isododecanoyl-CoA + Glycerol 3-phosphate => Coenzyme A + LPA(i-12:0/0:0); catalyst: Glycerol-3-phosphate acyltransferase 1, mitochondrial (GPAM)
3. LPA(i-12:0/0:0) + Isoeicosanoyl-CoA => Coenzyme A + PA(i-12:0/i-20:0); catalyst: 1-acyl-sn-glycerol-3-phosphate acyltransferase epsilon (AGPAT5)
4. Cytidine triphosphate + PA(i-12:0/i-20:0) => CDP-DG(i-12:0/i-20:0) + Pyrophosphate; catalyst: Phosphatidate cytidylyltransferase 2 (CDS2); EC 2.7.7.41
5. CDP-DG(i-12:0/i-20:0) + Glycerol 3-phosphate => Cytidine monophosphate + PGP(i-12:0/i-20:0); catalyst: CDP-diacylglycerol--glycerol-3-phosphate 3-phosphatidyltransferase, mitochondrial (PGS1); EC 2.7.8.5
6. Water + PGP(i-12:0/i-20:0) => Phosphate + PG(i-12:0/i-20:0); catalyst: Phosphatidylglycerophosphatase and protein-tyrosine phosphatase 1 (PTPMT1)
7. PG(i-12:0/i-20:0) + CDP-DG(i-17:0/i-12:0) => Cytidine monophosphate + CL(i-12:0/i-20:0/i-17:0/i-12:0); catalyst: Cardiolipin synthase (CRLS1)

Linked pathways:
Glycolysis via Dihydroxyacetone phosphate

References:
PMID 16678169, PMID 21173190, PMID 22409430, PMID 18238778, PMID 16460752, PMID 24549054, PMID 7772607, PMID 14702039, PMID 17974005